One subsystem of yeastGEM (demilappa/WorkshopTest1), a genome-scale metabolic model of an organism or community that the file does not name: 4 reactions and 7 genes.
The model file names no subsystems; reactions are grouped by the subsystem or pathway that their identifiers have in BiGG, VMH, KEGG or MetaCyc, so a group may be only a fragment of its pathway.

- D-glyceraldehyde + H+ + NADPH → glycerol + NADP(+) in the cytoplasm. alcohol dehydrogenase (glycerol, NADP) (EC 1.1.1.-, 1.1.1.21), encoded by YPR1 or GRE3. PMID 12210903. KEGG R01041.
- ATP + glycerol → ADP + glycerol 3-phosphate + H+ in the cytoplasm. glycerol kinase (EC 2.7.1.30), encoded by GUT1. KEGG R00847.
- glycerol 3-phosphate + H2O → glycerol + phosphate in the cytoplasm. glycerol-3-phosphatase (EC 3.1.3.21), encoded by GPP2 or GPP1. KEGG R00841.
- ATP + glycerone → ADP + dihydroxyacetone phosphate + H+ in the cytoplasm. dihydroxyacetone kinase (EC 2.7.1.28, 2.7.1.29), encoded by DAK2 or DAK1. KEGG R01011.

Subsystem: Glycerolipid metabolism